Path2Models BMID000000141867: Cysteine and methionine metabolism
Organism: Bacillus amyloliquefaciens (strain ATCC 23350 / DSM 7 / BCRC 11601 / NBRC 15535 / NRRL B-14393)
42 reactions and 37 genes.
The model assigns no subsystems; reactions are grouped by the KEGG pathway of their KEGG reaction, so a group may be only a fragment of its pathway. Arrows are two-way because the pipeline did not curate directions.

reaction | equation | compartment | EC | gene rule | PMID
ATP:L-aspartate 4-phosphotransferase | ATP + L-aspartate(1-) <=> 4-phosphonato-L-aspartic acid(2-) + ADP | intracellular | 2.7.2.4 | BAMF_0347 or BAMF_1748 or BAMF_2653 | -
L-Aspartate-4-semialdehyde:NADP+ oxidoreductase (phosphorylating) | H(+) + 4-phosphonato-L-aspartic acid(2-) + NADPH <=> L-aspartate 4-semialdehyde + NADP(+) + phosphate | intracellular | 1.2.1.11 | BAMF_1747 | -
L-Homoserine:NAD+ oxidoreductase | H(+) + NADH(2-) + L-aspartate 4-semialdehyde <=> L-homoserine zwitterion + NAD(+) | intracellular | 1.1.1.3 | BAMF_3030 | -
L-homoserine:NADP+ oxidoreductase | H(+) + L-aspartate 4-semialdehyde + NADPH <=> L-homoserine zwitterion + NADP(+) | intracellular | 1.1.1.3 | BAMF_3030 | -
Succinyl-CoA:L-homoserine O-succinyltransferase | CoA + O-succinyl-L-homoserinate(1-) <=> L-homoserine zwitterion + succinyl-CoA(5-) | intracellular | 2.3.1.46 | BAMF_2091 | -
3-Mercaptolactate:NAD+ oxidoreductase | H(+) + NADH(2-) + 3-mercaptopyruvate <=> NAD(+) + 3-Mercaptolactate | intracellular | 1.1.1.27 | BAMF_0277 | -
5-Methylthio-5-deoxy-D-ribose-1-phosphate ketol-isomerase | S-methyl-5-thio-alpha-D-ribose 1-phosphate(2-) <=> S-methyl-5-thio-D-ribulose 1-phosphate(2-) | intracellular | 5.3.1.23 | BAMF_1437 | -
S-methyl-5-thio-D-ribulose-1-phosphate hydro-lyase | H2O + 5-(methylsulfanyl)-2,3-dioxopentyl phosphate(2-) <=> S-methyl-5-thio-D-ribulose 1-phosphate(2-) | intracellular | 4.2.1.109 | BAMF_1442 | -
ATP:S5-methyl-5-thio-D-ribose 1-phosphotransferase | H(+) + S-methyl-5-thio-alpha-D-ribose 1-phosphate(2-) + ADP <=> ATP + 5-S-methyl-5-thio-alpha-D-ribofuranose | intracellular | 2.7.1.100 | BAMF_1438 | -
Methylthioadenosine methylthioribohydrolase | adenine + 5-S-methyl-5-thio-alpha-D-ribofuranose <=> 5'-S-methyl-5'-thioadenosine + H2O | intracellular | 3.2.2.16, 3.2.2.9 | BAMF_2535 | -
S-adenosylmethioninamine:putrescine 3-aminopropyltransferase | H(+) + spermidine(3+) + 5'-S-methyl-5'-thioadenosine <=> putrescine + S-adenosylmethioninaminium | intracellular | 2.5.1.16 | BAMF_3575 | -
S-adenosyl-L-methionine carboxy-lyase [(5-deoxy-5-adenosyl)(3-aminopropyl)methylsulfonium-forming] | H(+) + S-adenosyl-L-methionine <=> CO(2) + S-adenosylmethioninaminium | intracellular | 4.1.1.50 | BAMF_2704 | -
S-adenosylmethioninamine:spermidine 3-aminopropyltransferase | H(+) + 5'-S-methyl-5'-thioadenosine + spermine(4+) <=> spermidine(3+) + S-adenosylmethioninaminium | intracellular | 2.5.1.16, 2.5.1.22 | BAMF_3575 | -
L-cystathionine L-homocysteine-lyase (deaminating; pyruvate-forming) | H2O + L-cystathionine dizwitterion <=> homocysteine zwitterion + NH4(+) + pyruvate | intracellular | 4.4.1.8 | BAMF_1267 or BAMF_2533 or BAMF_2944 | -
5-Methyltetrahydropteroyltri-L-glutamate:L-homocysteine S-methyltransferase | homocysteine zwitterion + 5-methyltetrahydropteroyltri-L-glutamate(4-) <=> tetrahydropteroyltri-L-glutamate(4-) + L-methionine zwitterion | intracellular | 2.1.1.14 | BAMF_1407 or BAMF_3724 or BAMF_0220 or BAMF_1175 | -
R07396 | 4-methylthio-2-oxobutanoate + L-glutamate <=> 2-oxoglutarate + L-methionine zwitterion | intracellular | 2.6.1.2, 2.6.1.42, 2.6.1.5, 2.6.1.57, 2.6.1.6, 2.6.1.73 | BAMF_1440 | -
L-cysteate:2-oxoglutarate aminotransferase | 2-oxoglutarate + L-cysteate(1-) <=> 3-sulfonatopyruvate(2-) + L-glutamate | intracellular | 2.6.1.1 | BAMF_1050 or BAMF_2137 | -
3-sulfino-L-alanine:2-oxoglutarate aminotransferase | 2-oxoglutarate + 3-sulfino-L-alanine <=> 3-sulfinyl-pyruvate + L-glutamate | intracellular | 2.6.1.-, 2.6.1.1 | BAMF_1050 or BAMF_2137 | -
L-Cysteine:2-oxoglutarate aminotransferase | 2-oxoglutarate + L-cysteine zwitterion <=> 3-mercaptopyruvate + L-glutamate | intracellular | 2.6.1.1, 2.6.1.3 | BAMF_1050 or BAMF_2137 | -
L-cysteine:2-oxoglutarate aminotransferase | 2-oxoglutarate + L-cysteine zwitterion <=> 3-mercaptopyruvate + glutamate(1-) | intracellular | 2.6.1.1 | BAMF_1050 or BAMF_2137 | -
ATP:L-methionine S-adenosyltransferase | H2O + ATP + L-methionine zwitterion <=> diphosphate(3-) + S-adenosyl-L-methionine + phosphate | intracellular | 2.5.1.6 | BAMF_2838 | -
S-Adenosyl-L-methionine:DNA (cytosine-5-)-methyltransferase | H(+) + a DNA 5-methylcytosine + S-adenosyl-L-homocysteine <=> DNA-Cytosines + S-adenosyl-L-methionine | intracellular | 2.1.1.37 | BAMF_0562 or BAMF_0921 or BAMF_3751 | -
S-Adenosyl-L-methionine:L-homocysteine S-methyltransferase | H(+) + S-adenosyl-L-homocysteine + L-methionine zwitterion <=> homocysteine zwitterion + S-adenosyl-L-methionine | intracellular | 2.1.1.-, 2.1.1.10 | BAMF_0220 or BAMF_1175 or BAMF_1407 or BAMF_3724 | -
S-(5-deoxy-D-ribos-5-yl)-L-homocysteine homocysteine-lyase [(4S)-4,5-dihydroxypentan-2,3-dione-forming] | homocysteine zwitterion + (S)-4,5-dihydroxypentane-2,3-dione <=> S-(5-deoxy-D-ribos-5-yl)-L-homocysteine zwitterion | intracellular | 4.4.1.21 | BAMF_2850 | -
S-Adenosyl-L-homocysteine homocysteinylribohydrolase | adenine + S-(5-deoxy-D-ribos-5-yl)-L-homocysteine zwitterion <=> S-adenosyl-L-homocysteine + H2O | intracellular | 3.2.2.9 | BAMF_2535 | -
O4-succinyl-L-homoserine:hydrogen sulfide S-(3-amino-3-carboxypropyl)transferase | O-succinyl-L-homoserinate(1-) + hydrogen sulfide <=> homocysteine zwitterion + succinate(2-) | intracellular | 2.5.1.-, 2.5.1.48, 4.2.99.9 | BAMF_1266 | -
O-acetyl-L-homoserine acetate-lyase (L-homocysteine forming) | H(+) + thioredoxin + trioxidosulfanidosulfate(1-) + O-acetyl-L-homoserine zwitterion <=> homocysteine zwitterion + thioredoxin disulfide + acetate + HSO(3)(-) | intracellular | 2.5.1.49 | BAMF_1266 | -
O3-acetyl-L-serine:hydrogen-sulfide 2-amino-2-carboxyethyltransferase | acetate + L-cysteine zwitterion <=> O-acetyl-L-serine zwitterion + hydrogen sulfide | intracellular | 2.5.1.47, 2.5.1.49, 2.5.1.65, 4.2.99.8 | BAMF_0073 or BAMF_2534 or BAMF_2796 | -
acetyl-CoA:L-serine O-acetyltransferase | CoA + O-acetyl-L-serine zwitterion <=> acetyl-CoA(4-) + L-serine | intracellular | 2.3.1.30 | BAMF_0093 | -
L-Serine hydro-lyase | 2-aminoacrylic acid + H2O <=> L-serine | intracellular | 4.3.1.17 | BAMF_1657 or BAMF_1658 | -
L-Cysteine hydrogen-sulfide-lyase (deaminating; pyruvate-forming) | H2O + L-cysteine zwitterion <=> H(+) + NH4(+) + pyruvate + hydrogen sulfide | intracellular | 4.1.99.1, 4.4.1.1, 4.4.1.8 | BAMF_1267 or BAMF_2533 or BAMF_2944 | -
O-acetyl-L-homoserine:hydrogen sulfide S-(3-amino-3-carboxypropyl)transferase | O-acetyl-L-homoserine zwitterion + hydrogen sulfide <=> homocysteine zwitterion + acetate | intracellular | 2.5.1.49, 4.2.99.10, 4.2.99.8 | BAMF_1266 | -
O-Acetyl-L-homoserine succinate-lyase (adding cysteine) | H(+) + acetate + L-cystathionine dizwitterion <=> L-cysteine zwitterion + O-acetyl-L-homoserine zwitterion | intracellular | 2.5.1.48, 2.5.1.49, 4.2.99.9 | BAMF_1266 | -
O-Succinyl-L-homoserine succinate-lyase (adding cysteine) | H(+) + succinate(2-) + L-cystathionine dizwitterion <=> L-cysteine zwitterion + O-succinyl-L-homoserinate(1-) | intracellular | 2.5.1.48, 4.2.99.9 | BAMF_1266 | -
O-Succinyl-L-homoserine succinate-lyase (deaminating; 2-oxobutanoate-forming) | H(+) + H2O + O-succinyl-L-homoserinate(1-) <=> 2 H(+) + NH4(+) + 2-oxobutanoate + succinate(2-) | intracellular | 2.5.1.48, 4.2.99.9 | BAMF_1266 | -
L-Cystine L-Cysteine-lyase (deaminating) | H2O + L-cystine zwitterion <=> NH4(+) + pyruvate + 3-disulfanyl-L-alanine zwitterion | intracellular | 4.4.1.1, 4.4.1.8 | BAMF_1267 or BAMF_2533 or BAMF_2944 | -
L-Methionine:oxygen oxidoreductase (deaminating) | H2O + dioxygen + L-methionine zwitterion <=> NH4(+) + hydrogen peroxide + 4-methylthio-2-oxobutanoate | intracellular | 1.4.3.2 | BAMF_1440 | -
1,2-dihydroxy-5-(methylthio)pent-1-en-3-one:oxygen oxidoreductase (formate-forming) | H(+) + 4-methylthio-2-oxobutanoate + formate <=> dioxygen + 1,2-dihydroxy-3-keto-5-methylthiopentene | intracellular | 1.13.11.54 | BAMF_1443 | -
1,2-dihydroxy-5-(methylthio)pent-1-en-3-one:oxygen oxidoreductase (formate- and CO-forming) | H(+) + dioxygen + 1,2-dihydroxy-3-keto-5-methylthiopentene <=> H(+) + 3-(methylthio)propionate + carbon monoxide(1+) + formate | intracellular | 1.13.11.53 | BAMF_1443 | -
5-Methyltetrahydrofolate:L-homocysteine S-methyltransferase | L-methionine zwitterion + (6S)-5,6,7,8-tetrahydrofolate <=> homocysteine zwitterion + 5-methyltetrahydrofolate(2-) | intracellular | 2.1.1.13, 2.1.1.14 | BAMF_0220 or BAMF_1175 or BAMF_1407 or BAMF_3724 | -
Trimethylaminoacetate:L-homosysteine S-methyltransferase | homocysteine zwitterion + betaine <=> N,N-dimethylglycine zwitterion + L-methionine zwitterion | intracellular | 2.1.1.5 | BAMF_0220 or BAMF_1175 or BAMF_1407 or BAMF_3724 | -
2,3-diketo-5-methylthiopentyl-1-phosphate keto---enol-isomerase | 5-(methylsulfanyl)-2,3-dioxopentyl phosphate(2-) <=> 5-(methylsulfanyl)-2,3-dioxopentyl phosphate(2-) | intracellular | 3.1.3.77, 5.3.2.-, 5.3.2.5 | BAMF_1441 | -